# Efferocytosis - Mesorhizobium ciceri CC1192
KEGG pathway mcic04148
Organism: Mesorhizobium ciceri CC1192 (Prokaryotes > Bacteria > Alphaproteobacteria > Mesorhizobium)
Genes are placed on KEGG's reference pathway by orthology. The organism may not use every step.
Class: Cellular Processes > Transport and catabolism

[Genes]
- A4R28_25990: arginase [K01476; EC 3.5.3.1]
- A4R28_12015: ornithine decarboxylase [K01581; EC 4.1.1.17]
- A4R28_17100: ornithine decarboxylase [K01581; EC 4.1.1.17]
- A4R28_31600: ubiquinol-cytochrome c reductase iron-sulfur subunit [K00411; EC 7.1.1.8]
- A4R28_15950: ubiquinol-cytochrome c reductase iron-sulfur subunit [K00411; EC 7.1.1.8]
